MetaCyc:glycolysis II (from fructose 6-phosphate) in Arabidopsis thaliana
Subsystem of Model Exported from COBRA Toolbox (emilpaulitz/PCM), a genome-scale metabolic model of Arabidopsis thaliana. It holds 9 reactions and 17 genes.

- 2-Phosphoglycerate <-> H2O, water + Phosphoenolpyruvate in the chloroplast. 2-phospho-D-glycerate hydro-lyase (phosphoenolpyruvate-forming) (EC 4.2.1.11), encoded by KI387_023286 or lcl_JAHRHJ020000005.1_prot_KAH9314659.1_1211.
- H2O, water + Fructose 1,6-bisphosphate -> Orthophosphate + 2 H+, proton + D-Fructose 6-phosphate in the chloroplast. D-Fructose-1,6-bisphosphate 1-phosphohydrolase (EC 3.1.3.11), encoded by KI387_013222.
- Adenosine 5-triphosphate + H+, proton + D-Fructose 6-phosphate -> Adenosine 5-diphosphate + Fructose 1,6-bisphosphate in the chloroplast. ATP:D-fructose-6-phosphate 1-phosphotransferase (EC 2.7.1.11), encoded by KI387_011849 or KI387_022290.
- Adenosine 5-triphosphate + 3-Phosphoglycerate <-> Adenosine 5-diphosphate + 3-Phospho-D-glyceroyl phosphate in the chloroplast. ATP:3-phospho-D-glycerate 1-phosphotransferase (EC 2.7.2.3), encoded by KI387_023957.
- Adenosine 5-diphosphate + Phosphoenolpyruvate + H+, proton -> Adenosine 5-triphosphate + Pyruvate in the chloroplast. Pyr kinase (EC 2.7.1.40), encoded by (PKp3 [At1g32440] and lcl_JAHRHJ020000007.1_prot_KAH9307843.1_655) or (lcl_JAHRHJ020000007.1_prot_KAH9307843.1_655 and PKP-BETA1 [At5g52920]).
- H2O, water + Adenosine 5-triphosphate + Pyruvate -> Orthophosphate + Adenosine 5-monophosphate + Phosphoenolpyruvate + 2 H+, proton in the chloroplast. ATP:pyruvate,water phosphotransferase (EC 2.7.9.2), encoded by GRMZM2G412611_T01.CDS. Evidence and GPR from Uniprot or BRENDA
- Fructose 1,6-bisphosphate <-> 4 H+, proton + Dihydroxyacetone phosphate + Glyceraldehyde 3-phosphate in the chloroplast. D-fructose-1,6-bisphosphate D-glyceraldehyde-3-phosphate-lyase (glycerone-phosphate-forming) (EC 4.1.2.13), encoded by KI387_022338 or KI387_031804 or lcl_JAHRHJ020000005.1_prot_KAH9313711.1_233 or lcl_JAHRHJ020000005.1_prot_KAH9314140.1_687 or lcl_JAHRHJ020003813.1_prot_KAH9287687.1_268.
- Glyceraldehyde 3-phosphate <-> Dihydroxyacetone phosphate in the chloroplast. D-glyceraldehyde-3-phosphate aldose-ketose-isomerase (EC 5.3.1.1), encoded by KI387_013201 or lcl_JAHRHJ020000009.1_prot_KAH9301618.1_1729.
- 2-Phosphoglycerate <-> 3-Phosphoglycerate in the chloroplast. D-phosphoglycerate 2,3-phosphomutase (EC 5.4.2.11, 5.4.2.12), no gene assigned.